R_bromii_L263 (cumbof/muODE): guanine and guanosine salvage
Organism: an organism or community that the file does not name
14 reactions and 3 genes.

- Phosphate + Adenosine <=> Adenine + Ribose 1-phosphate in the cytosol. Adenosine:phosphate alpha-D-ribosyltransferase (EC 2.4.2.1), encoded by NZ_DS480316_1_200. KEGG R01561; MetaNetX MNXR103343.
- PRPP + Adenine => PPi + H+ + AMP in the cytosol. AMP:diphosphate phospho-D-ribosyltransferase (EC 2.4.2.7), encoded by NZ_DS480321_1_81. KEGG R00190; MetaNetX MNXR95482.
- Phosphate + Deoxyadenosine <=> Adenine + deoxyribose-1-phosphate in the cytosol. Deoxyadenosine:orthophosphate ribosyltransferase (EC 2.4.2.1), encoded by NZ_DS480316_1_200. KEGG R02557; MetaNetX MNXR103344.
- Phosphate + Deoxyguanosine <=> Guanine + deoxyribose-1-phosphate in the cytosol. Deoxyguanosine:orthophosphate ribosyltransferase (EC 2.4.2.1), encoded by NZ_DS480316_1_200. KEGG R01969; MetaNetX MNXR103346.
- PRPP + Guanine => PPi + H+ + GMP in the cytosol. GMP:diphosphate 5-phospho-alpha-D-ribosyltransferase (EC 2.4.2.22), encoded by NZ_DS480321_1_81. KEGG R01229; MetaNetX MNXR100409.
- Phosphate + Guanosine <=> Ribose 1-phosphate + Guanine in the cytosol. guanosine:phosphate alpha-D-ribosyltransferase (EC 2.4.2.1), encoded by NZ_DS480316_1_200. KEGG R02147; MetaNetX MNXR103345.
- Phosphate + Inosine <=> Ribose 1-phosphate + HYXN in the cytosol. inosine:phosphate alpha-D-ribosyltransferase (EC 2.4.2.1), encoded by NZ_DS480316_1_200. KEGG R01863; MetaNetX MNXR103347.
- Phosphate + Deoxyinosine <=> HYXN + deoxyribose-1-phosphate in the cytosol. Deoxyinosine:orthophosphate ribosyltransferase (EC 2.4.2.1), encoded by NZ_DS480316_1_200. KEGG R02748; MetaNetX MNXR103348.
- Phosphate + Deoxyuridine <=> Uracil + deoxyribose-1-phosphate in the cytosol. deoxyuridine:orthophosphate 2-deoxy-D-ribosyltransferase (EC 2.4.2.3, 2.4.2.2), encoded by NZ_DS480316_1_200. KEGG R02484; MetaNetX MNXR97818.
- Phosphate + Nebularine <=> Ribose 1-phosphate + Purine in the cytosol. purine-nucleoside:phosphate ribosyltransferase (EC 2.4.2.1), encoded by NZ_DS480316_1_200. KEGG R08368; MetaNetX MNXR103350.
- Phosphate + N-Ribosylnicotinamide => H+ + Ribose 1-phosphate + Nicotinamide in the cytosol. N-Ribosylnicotinamide:orthophosphate ribosyltransferase (EC 2.4.2.1), encoded by NZ_DS480316_1_200. KEGG R02294; MetaNetX MNXR103048.
- Phosphate + Nicotinate D-ribonucleoside => H+ + Ribose 1-phosphate + Niacin in the cytosol. Nicotinate D-ribonucleoside:orthophosphate ribosyltransferase (EC 2.4.2.1), encoded by NZ_DS480316_1_200. KEGG R02295; MetaNetX MNXR102011.
- Phosphate + Xanthosine => Ribose 1-phosphate + XAN in the cytosol. Xanthosine:orthophosphate ribosyltransferase (EC 2.4.2.1), encoded by NZ_DS480316_1_200. KEGG R02297; MetaNetX MNXR103349.
- PRPP + XAN => PPi + H+ + XMP in the cytosol. XMP:pyrophosphate phosphoribosyltransferase (EC 2.4.2.22), encoded by NZ_DS480324_1_130. KEGG R02142; MetaNetX MNXR105243.